Pyrimidine catabolism in Cronobacter sakazakii E764
Subsystem of AGORA2 Cronobacter sakazakii E764, a genome-scale metabolic model of Cronobacter sakazakii E764, version 2.01. It holds 12 reactions and 16 genes.

1. ATP:2-deoxy-5-hydroxymethylcytidine-5-diphosphate phosphotransferase (2DOHMC5DPT)
   2-Deoxy-5-hydroxymethylcytidine-5-diphosphate + ATP ⇌ 2-Deoxy-5-hydroxymethylcytidine-5-triphosphate + ADP  (cytosol)
   Genes: ndk [WP_004386973.1]

2. ATP:5-hydroxymethyldeoxycytidylate phosphotransferase (5HMDOCPT)
   2-Deoxy-5-hydroxymethylcytidine-5-diphosphate + ADP ⇌ 2-Deoxy-5-hydroxymethylcytidine 5-phosphate + ATP  (cytosol)
   Genes: WP_007865188.1

3. Cytosine Deaminase (CSND), EC 3.5.4.1
   cytosine + H2O + H+ → Ammonium + uracil  (cytosol)
   Genes: WP_007866091.1 or UOK_RS0108420
   Rhea 20608; KEGG R00974; MetaNetX MNXR96927

4. Pyrimidine-Nucleoside Phosphorylase (Uracil) (PYNP2r), EC 2.4.2.2, 2.4.2.3
   phosphate + Uridine ⇌ alpha-D-Ribose 1-phosphate + uracil  (cytosol)
   Genes: udp [WP_004385520.1] or UOK_RS0103850
   Rhea 24391; KEGG R01876; MetaNetX MNXR103377

5. Cytidine Deaminase (CYTD), EC 3.5.4.5
   Cytidine + H2O + H+ → Ammonium + Uridine  (cytosol)
   Genes: (WP_038880022.1 or UOK_RS0111495) or UOK_RS0118880
   Rhea 16072; KEGG R01878; MetaNetX MNXR97039

6. dCTP aminohydrolase (dUMP-forming) (DCTPAH)
   dCTP + 2 H2O → dUMP + Ammonium + Diphosphate  (cytosol)
   Genes: WP_038880022.1 or UOK_RS0111495
   MetaNetX MNXR93919

7. 5-Nucleotidase (dUMP) (NTD1), EC 3.1.3.5, 3.1.3.89
   dUMP + H2O → Deoxyuridine + phosphate  (cytosol)
   Genes: UOK_RS0101195
   Rhea 29358; KEGG R02102; MetaNetX MNXR102028

8. Deoxycytidine Deaminase (DCYTD), EC 3.5.4.5
   Deoxycytidine + H2O + H+ → Deoxyuridine + Ammonium  (cytosol)
   Genes: (UOK_RS0111495 or WP_038880022.1) or UOK_RS0118880
   Rhea 13436; KEGG R02485; MetaNetX MNXR97207

9. Dihydropyrimidinase (5, 6-Dihydrouracil) (DHPM1), EC 3.5.2.2
   5,6-dihydrouracil + H2O → N-carbamoyl-beta-alaninate + H+  (cytosol)
   Genes: UOK_RS0114790
   Rhea 16124; KEGG R02269; MetaNetX MNXR97432

10. Dihydropyrimidinase (Dihydrothymine) (DHPM2), EC 3.5.2.2
   5,6-dihydrothymine + H2O → 3-Ureidoisobutyrate + H+  (cytosol)
   Genes: UOK_RS0114790
   MetaNetX MNXR97433

11. DUTP Diphosphatase (DUTPDP), EC 3.6.1.-, 3.6.1.23, 3.6.1.9
   dUTP + H2O → dUMP + H+ + Diphosphate  (cytosol)
   Genes: (UOK_RS0105725 or WP_038879085.1) or (UOK_RS0102135 or WP_007870850.1 or ybjG [WP_007901377.1])
   Rhea 10251; KEGG R02100; MetaNetX MNXR97822

12. 5-Methylcytosine aminohydrolase (MCSNAH1r), EC 3.5.4.1
   5-Methylcytosine + H2O + H+ → Ammonium + Thymine  (cytosol)
   Genes: UOK_RS0108420 or WP_007866091.1
   MetaNetX MNXR83288

Genes: ndk, WP_007865188.1, WP_007866091.1, UOK_RS0108420, WP_038880022.1, UOK_RS0111495, UOK_RS0118880, UOK_RS0114790, UOK_RS0105725, WP_038879085.1, UOK_RS0102135, WP_007870850.1, ybjG, UOK_RS0101195, udp, UOK_RS0103850